Phenylpropanoid biosynthesis in Escherichia coli KTE197
Subsystem of AGORA2 Escherichia coli KTE197, a genome-scale metabolic model of Escherichia coli KTE197, version 2.01. It holds 4 reactions and 2 genes.

reaction | equation | compartment | EC | gene rule | PMID
Coniferyl aldehyde:NADP oxidoreductase | Coniferaldehyde + H2O + NADP+ ⇌ Ferulate + 2 H+ + NADPH | cytosol | - | A155_RS12380 or WP_001299679.1 | -
Coniferyl aldehyde:NAD oxidoreductase | Coniferaldehyde + H2O + NAD+ ⇌ Ferulate + 2 H+ + NADH | cytosol | - | A155_RS12380 or WP_001299679.1 | -
sinapoyl aldehyde:NADP oxidoreductase | H2O + NADP+ + Sinapaldehyde ⇌ 2 H+ + NADPH + Sinapate | cytosol | - | WP_001299679.1 or A155_RS12380 | -
sinapoyl aldehyde:NAD oxidoreductase | H2O + NAD+ + Sinapaldehyde ⇌ 2 H+ + NADH + Sinapate | cytosol | - | A155_RS12380 or WP_001299679.1 | -